One subsystem of Rhodopirellula_europaea_6C_1 (AuReMe/HoloInteract), a genome-scale metabolic model of Rhodopirellula europaea 6C: 8 reactions and 8 genes.
The model file names no subsystems; reactions are grouped by the subsystem or pathway that their identifiers have in BiGG, VMH, KEGG or MetaCyc, so a group may be only a fragment of its pathway.

1. 1-Deoxy-D-xylulose-5-phosphate pyruvate-lyase (carboxylating)
   H+ + pyruvate + D-glyceraldehyde 3-phosphate <-> 1-deoxy-D-xylulose 5-phosphate + CO2  (cytosol)
   Genes: BSI__Clin_U_DA1__k141_22213_7

2. 1-Deoxy-D-xylulose-5-phosphate isomeroreductase
   2-C-methyl-D-erythritol 4-phosphate + NADP+ <-> 1-deoxy-D-xylulose 5-phosphate + NADPH + H+  (cytosol)
   Genes: BSI__Clin_U_DA1__k141_189456_249

3. dimethyallyl diphosphate:NADP+ oxidoreductase
   prenyl diphosphate + 2 an oxidized ferredoxin [iron-sulfur] cluster + H2O <-> (E)-4-hydroxy-3-methylbut-2-en-1-yl diphosphate + 2 a reduced ferredoxin [iron-sulfur] cluster + 2 H+  (cytosol)
   Genes: BSI__Clin_U_DA1__k141_132306_51

4. isopentenyl-diphosphate:NAD(P)+ oxidoreductase
   3-methylbut-3-en-1-yl diphosphate + 2 an oxidized ferredoxin [iron-sulfur] cluster + H2O <-> (E)-4-hydroxy-3-methylbut-2-en-1-yl diphosphate + 2 a reduced ferredoxin [iron-sulfur] cluster + 2 H+  (cytosol)
   Genes: BSI__Clin_U_DA1__k141_132306_51

5. 2-C-methyl-D-erythritol 4-phosphate cytidylyltransferase
   H+ + 2-C-methyl-D-erythritol 4-phosphate + CTP <-> 4-(cytidine 5'-diphospho)-2-C-methyl-D-erythritol + diphosphate  (cytosol)
   Genes: (BSI__Clin_U_DA1__k141_140716_169) or (BSI__Clin_U_DA1__k141_119570_5)

6. ATP: 4-(Cytidine 5'-diphospho)-2-C-methyl-D-erythritol
   4-(cytidine 5'-diphospho)-2-C-methyl-D-erythritol + ATP <-> H+ + 2-phospho-4-(cytidine 5'-diphospho)-2-C-methyl-D-erythritol + ADP  (cytosol)
   Genes: BSI__Clin_U_DA1__k141_71213_40

7. 2-Phospho-4-(cytidine 5'-diphospho)-2-C-methyl-D-erythritol
   2-phospho-4-(cytidine 5'-diphospho)-2-C-methyl-D-erythritol <-> 2-C-methyl-D-erythritol-2,4-cyclodiphosphate + CMP  (cytosol)
   Genes: BSI__Clin_U_DA1__k141_186937_31

8. RXN-15878
   2-C-methyl-D-erythritol-2,4-cyclodiphosphate + a reduced flavodoxin -> (E)-4-hydroxy-3-methylbut-2-en-1-yl diphosphate + an oxidized flavodoxin + H2O + H+  (cytosol)
   Genes: BSI__Clin_U_DA1__k141_22213_15

Subsystem: methylerythritol phosphate pathway I